Cardiolipin Biosynthesis CL(18:2(9Z,12Z)/18:1(9Z)/22:6(4Z,7Z,10Z,13Z,16Z,19Z)/18:4(6Z,9Z,12Z,15Z)) (SMP0295337, PW300980)

Organism: Mus musculus
Category: Metabolite Pathway / Metabolic
Propagated by homology from PW219253

Reactions among these elements:
1. Dihydroxyacetone phosphate + NADH => Glycerol 3-phosphate + NAD; catalysed by Glycerol-3-phosphate dehydrogenase [NAD(+)], cytoplasmic (Gpd1)
2. Linoleoyl-CoA + Glycerol 3-phosphate => Coenzyme A + LysoPA(18:2(9Z,12Z)/0:0); catalysed by Glycerol-3-phosphate acyltransferase (Gpam), glycerol-3-phosphate acyltransferase
3. LysoPA(18:2(9Z,12Z)/0:0) + Oleoyl-CoA => PA(18:2(9Z,12Z)/18:1(9Z)) + Coenzyme A; catalysed by 1-Acyl-sn-glycerol-3-phosphate acyltransferase epsilon (Agpat5)
4. Cytidine triphosphate + PA(18:2(9Z,12Z)/18:1(9Z)) => Pyrophosphate + CDP-DG(18:2(9Z,12Z)/18:1(9Z)); catalysed by Phosphatidate cytidylyltransferase 2 (Cds2)
5. CDP-DG(18:2(9Z,12Z)/18:1(9Z)) + Glycerol 3-phosphate => PGP(18:2(9Z,12Z)/18:1(9Z)) + Cytidine monophosphate; catalysed by CDP-diacylglycerol--glycerol-3-phosphate 3-phosphatidyltransferase, mitochondrial (Pgs1)

Proteins:
Glycerol-3-phosphate dehydrogenase [NAD(+)], cytoplasmic (Gpd1, P13707); Glycerol-3-phosphate dehydrogenase [NAD(+)], cytoplasmic (Gpd1, Q5DTS5); 1-Acyl-sn-glycerol-3-phosphate acyltransferase epsilon (Agpat5, Q9D1E8); 1-acyl-sn-glycerol-3-phosphate acyltransferase epsilon (Agpat5, Q8CGN6); Phosphatidate cytidylyltransferase 2 (Cds2, Q99L43); Phosphatidate cytidylyltransferase 2 (Cds2, Q6NSU1); CDP-diacylglycerol--glycerol-3-phosphate 3-phosphatidyltransferase, mitochondrial (Pgs1, Q8BHF7); CDP-diacylglycerol--glycerol-3-phosphate 3-phosphatidyltransferase, mitochondrial (Pgs1, Q8R4R7); Phosphatidylglycerophosphatase and protein-tyrosine phosphatase 1 (Ptpmt1, Q66GT5); Phosphatidylglycerophosphatase and protein-tyrosine phosphatase 1 (Ptpmt1, Q9D622); Glycerol-3-phosphate acyltransferase; Cardiolipin synthase

Genes in the diagram:
Gpam, Crls1

Metabolites:
CDP-DG(18:2(9Z,12Z)/18:1(9Z)); Coenzyme A; Cytidine monophosphate; Cytidine triphosphate; Dihydroxyacetone phosphate; Glycerol 3-phosphate; Hydrogen Ion; Linoleoyl-CoA; LysoPA(18:2(9Z,12Z)/0:0); NAD; NADH; Oleoyl-CoA; PA(18:2(9Z,12Z)/18:1(9Z)); PG(16:0/16:0); PGP(18:2(9Z,12Z)/18:1(9Z)); Phosphate; Pyrophosphate; Water

Summary:
Cardiolipin (CL) is an important component of the inner mitochondrial membrane where it constitutes about 20% of the total lipid composition. It is essential for the optimal function of numerous enzymes that are involved in mitochondrial energy metabolism (Wikipedia). Cardiolipin biosynthesis occurs mainly in the mitochondria, but there also exists an alternative synthesis route for CDP-diacylglycerol that takes place in the endoplasmic reticulum. This second route may supplement this pathway. All membrane-localized enzymes are coloured dark green in the image. First, dihydroxyacetone phosphate (or glycerone phosphate) from glycolysis is used by the cytosolic enzyme glycerol-3-phosphate dehydrogenase [NAD(+)] to synthesize sn-glycerol 3-phosphate. Second, the mitochondrial outer membrane enzyme glycerol-3-phosphate acyltransferase esterifies an acyl-group to the sn-1 position of sn-glycerol 3-phosphate to form 1-acyl-sn-glycerol 3-phosphate (lysophosphatidic acid or LPA). Third, the enzyme 1-acyl-sn-glycerol-3-phosphate acyltransferase converts LPA into phosphatidic acid (PA or 1,2-diacyl-sn-glycerol 3-phosphate) by esterifying an acyl-group to the sn-2 position of the glycerol backbone. PA is then transferred to the inner mitochondrial membrane to continue cardiolipin synthesis. Fourth, magnesium-dependent phosphatidate cytidylyltransferase catalyzes the conversion of PA into CDP-diacylglycerol. Fifth, CDP-diacylglycerol--glycerol-3-phosphate 3-phosphatidyltransferase synthesizes phosphatidylglycerophosphate (PGP). Sixth, phosphatidylglycerophosphatase and protein-tyrosine phosphatase dephosphorylates PGP to form phosphatidylglycerol (PG). Last, cardiolipin synthase catalyzes the synthesis of cardiolipin by transferring a phosphatidyl group from a second CDP-diacylglycerol to PG. It requires a divalent metal cation cofactor.

References:
PMID 3027100, PMID 3755721, PMID 3015943, PMID 1721057, PMID 16682971, PMID 16141072